A KEGG organism pathway
Organism: Rhodococcus sp. JS3073 (Prokaryotes > Bacteria > Actinomycetota > Rhodococcus)
Projected from a reference pathway through KEGG orthologs, so not all of it need apply to this organism.
Only part of this genome's gene assignments is listed here.

[Reaction sequence 1 (genes listed for only part of it)]
(1) Phenylacetic acid => Phenylacetyl-CoA. ATP + Phenylacetic acid + CoA <=> AMP + Diphosphate + Phenylacetyl-CoA (R02539, EC 6.2.1.30). Catalysed by phenylacetate-CoA ligase: paaF (OYT95_24370).
(2) Phenylacetyl-CoA => 2-(1,2-Epoxy-1,2-dihydrophenyl)acetyl-CoA. Phenylacetyl-CoA + Oxygen + NADPH + H+ <=> 2-(1,2-Epoxy-1,2-dihydrophenyl)acetyl-CoA + H2O + NADP+ (R09838, EC 1.14.13.149). Catalysed by ring-1,2-phenylacetyl-CoA epoxidase subunit PaaA: paaA (OYT95_24345); ring-1,2-phenylacetyl-CoA epoxidase subunit PaaB: paaB (OYT95_24350); ring-1,2-phenylacetyl-CoA epoxidase subunit PaaC: paaC (OYT95_24355); ring-1,2-phenylacetyl-CoA epoxidase subunit PaaD: paaJ (OYT95_24360); ring-1,2-phenylacetyl-CoA epoxidase subunit PaaE: paaK (OYT95_24365).
(3) 2-(1,2-Epoxy-1,2-dihydrophenyl)acetyl-CoA <=> 2-Oxepin-2(3H)-ylideneacetyl-CoA (R09837, EC 5.3.3.18). Catalysed by 2-(1,2-epoxy-1,2-dihydrophenyl)acetyl-CoA isomerase: OYT95_03925.
(4) 2-Oxepin-2(3H)-ylideneacetyl-CoA => 3-Oxo-5,6-dehydrosuberyl-CoA semialdehyde. 2-Oxepin-2(3H)-ylideneacetyl-CoA + H2O <=> 3-Oxo-5,6-dehydrosuberyl-CoA semialdehyde (R09836, EC 3.3.2.12). Catalysed by oxepin-CoA hydrolase / 3-oxo-5,6-dehydrosuberyl-CoA semialdehyde dehydrogenase: paaZ (OYT95_24320).
(5) 3-Oxo-5,6-dehydrosuberyl-CoA semialdehyde => 3-Oxo-5,6-dehydrosuberyl-CoA. 3-Oxo-5,6-dehydrosuberyl-CoA semialdehyde + NADP+ + H2O <=> 3-Oxo-5,6-dehydrosuberyl-CoA + NADPH + H+ (R09820, EC 1.2.1.91). Catalysed by oxepin-CoA hydrolase / 3-oxo-5,6-dehydrosuberyl-CoA semialdehyde dehydrogenase: paaZ.
(6) 3-Oxo-5,6-dehydrosuberyl-CoA => 5-Carboxy-2-pentenoyl-CoA. 3-Oxo-5,6-dehydrosuberyl-CoA + CoA <=> 5-Carboxy-2-pentenoyl-CoA + Acetyl-CoA (R09839, EC 2.3.1.223). Catalysed by 2-(1,2-epoxy-1,2-dihydrophenyl)acetyl-CoA isomerase: OYT95_03925.
(7) 5-Carboxy-2-pentenoyl-CoA => (3S)-3-Hydroxyadipyl-CoA. 5-Carboxy-2-pentenoyl-CoA + H2O <=> (3S)-3-Hydroxyadipyl-CoA (R06942, EC 4.2.1.17). Catalysed by enoyl-CoA hydratase: OYT95_01160, OYT95_01870, OYT95_01905, OYT95_04225, OYT95_16645, OYT95_23345, OYT95_30955.
(8) (3S)-3-Hydroxyadipyl-CoA => 3-Oxoadipyl-CoA. Reaction R06941.
(9) 3-Oxoadipyl-CoA => Succinyl-CoA. Reaction R00829.

[Further reactions]
2-Hydroxy-2,4-pentadienoate => 4-Hydroxy-2-oxopentanoate. 2-Hydroxy-2,4-pentadienoate + H2O <=> 4-Hydroxy-2-oxopentanoate (R02601, EC 4.2.1.80). Catalysed by 2-keto-4-pentenoate hydratase: OYT95_07665.
4-Hydroxy-2-oxopentanoate => Acetaldehyde. Acetaldehyde + Pyruvate <=> 4-Hydroxy-2-oxopentanoate (R00750, EC 4.1.3.39). Catalysed by 4-hydroxy 2-oxovalerate aldolase: dmpG (OYT95_07655), dmpG (OYT95_14250), dmpG (OYT95_37775), dmpG (OYT95_41040).
Acetaldehyde <=> Acetyl-CoA. Acetaldehyde + CoA + NAD+ <=> Acetyl-CoA + NADH + H+ (R00228, EC 1.2.1.10). Catalysed by acetaldehyde dehydrogenase: OYT95_14255.
Phenylacetyl-CoA => Phenylacetic acid. Phenylacetyl-CoA + H2O <=> Phenylacetic acid + CoA (R09840, EC 3.1.2.-). Catalysed by acyl-CoA thioesterase: paaI (OYT95_24310), paaI (OYT95_39540).
Phenylpyruvate <=> L-Phenylalanine. L-Phenylalanine + 2-Oxoglutarate <=> Phenylpyruvate + L-Glutamate (R00694, EC 2.6.1.1, 2.6.1.9). Catalysed by aspartate aminotransferase: OYT95_21850; histidinol-phosphate aminotransferase: hisC (OYT95_16475), OYT95_32520, cobC (OYT95_32915), OYT95_33705.
Phenylpyruvate => 2-Hydroxyphenylacetate. Phenylpyruvate + Oxygen <=> 2-Hydroxyphenylacetate + CO2 (R01372, EC 1.13.11.27). Catalysed by 4-hydroxyphenylpyruvate dioxygenase: hppD (OYT95_11260), hppD (OYT95_22455), hppD (OYT95_28490).
Phenylacetaldehyde <=> Phenylacetic acid. Phenylacetaldehyde + NAD+ + H2O <=> Phenylacetic acid + NADH + H+ (R02536, EC 1.2.1.39, 1.2.1.5). Catalysed by aldehyde dehydrogenase (NAD(P)+): OYT95_30125; phenylacetaldehyde dehydrogenase: OYT95_22855, OYT95_23415, OYT95_26050.
Phenylacetaldehyde <=> Phenylacetic acid. Phenylacetaldehyde + NADP+ + H2O <=> Phenylacetic acid + NADPH + H+ (R02537, EC 1.2.1.5). Catalysed by aldehyde dehydrogenase (NAD(P)+): OYT95_30125.
2-Phenylacetamide => Phenylacetic acid. 2-Phenylacetamide + H2O <=> Phenylacetic acid + Ammonia (R02540, EC 3.5.1.4). Catalysed by amidase: OYT95_06425, OYT95_12665, OYT95_14860, OYT95_17080, OYT95_20090, OYT95_24140, OYT95_32620, OYT95_34910, OYT95_36935, OYT95_38475, OYT95_43005.
L-Phenylalanine => 2-Phenylacetamide. L-Phenylalanine + Oxygen <=> 2-Phenylacetamide + CO2 (R00698, EC 1.11.1.21). Catalysed by catalase-peroxidase: katG (OYT95_10155), katG (OYT95_43715).
Phenethylamine <=> Phenylacetaldehyde. Phenethylamine + Oxygen + H2O <=> Phenylacetaldehyde + Ammonia + Hydrogen peroxide (R02613, EC 1.4.3.21, 1.4.3.4). Catalysed by monoamine oxidase: OYT95_08020, OYT95_29940; primary-amine oxidase: OYT95_08640, OYT95_24475, OYT95_25505.
Phenylethyl alcohol <=> Phenylacetaldehyde. Phenylethyl alcohol + NAD+ <=> Phenylacetaldehyde + NADH + H+ (R02611, EC 1.1.1.90). Catalysed by aryl-alcohol dehydrogenase: OYT95_01250, OYT95_12290, OYT95_20800, OYT95_21875, OYT95_24745, OYT95_24935, OYT95_25175.

This pathway is Phenylalanine metabolism - Rhodococcus sp. JS3073.
KEGG pathway rhjs00360
Class: Metabolism > Amino acid metabolism
